Metabolic pathways - Klebsiella michiganensis M1 (part 1 of 11)
KEGG pathway kom01100
Organism: Klebsiella michiganensis M1 (Prokaryotes > Bacteria > Enterobacteria > Klebsiella)
Derived from the reference map by orthology, which does not show that the pathway is active here.
Class: Pathway map

Fatty acid biosynthesis, elongation (module M00083, complete in this genome):
Step 1: Acetyl-[acyl-carrier protein] + Malonyl-[acyl-carrier protein] <=> Acetoacetyl-[acp]. Acetyl-[acyl-carrier protein] + Malonyl-[acyl-carrier protein] <=> Acetoacetyl-[acp] + CO2 + Acyl-carrier protein (R04355, EC 2.3.1.179, 2.3.1.41). Catalysed by 3-oxoacyl-[acyl-carrier-protein] synthase I: HR38_24735; 3-oxoacyl-[acyl-carrier-protein] synthase II: HR38_15835, HR38_27005.
Step 2: Acetoacetyl-[acp] <=> (3R)-3-Hydroxybutanoyl-[acyl-carrier protein]. (3R)-3-Hydroxybutanoyl-[acyl-carrier protein] + NADP+ <=> Acetoacetyl-[acp] + NADPH + H+ (R04533, EC 1.1.1.100). Catalysed by 3-oxoacyl-[acyl-carrier protein] reductase: HR38_00480, HR38_14940, fabG (HR38_15825), HR38_19295, HR38_26990.
Step 3: (3R)-3-Hydroxybutanoyl-[acyl-carrier protein] <=> But-2-enoyl-[acyl-carrier protein]. (3R)-3-Hydroxybutanoyl-[acyl-carrier protein] <=> But-2-enoyl-[acyl-carrier protein] + H2O (R04428, EC 4.2.1.59). Catalysed by 3-hydroxyacyl-[acyl-carrier protein] dehydratase / trans-2-decenoyl-[acyl-carrier protein] isomerase: HR38_14700; 3-hydroxyacyl-[acyl-carrier-protein] dehydratase: HR38_10230.
Step 4: But-2-enoyl-[acyl-carrier protein] <=> Butyryl-[acp]. Butyryl-[acp] + NAD+ <=> But-2-enoyl-[acyl-carrier protein] + NADH + H+ (R04429, EC 1.3.1.9). Catalysed by enoyl-[acyl-carrier protein] reductase I: HR38_16770; enoyl-[acyl-carrier protein] reductase / trans-2-enoyl-CoA reductase (NAD+): HR38_29650; enoyl-[acyl-carrier protein] reductase II: HR38_17305. Alternatively: Butyryl-[acp] + NADP+ <=> But-2-enoyl-[acyl-carrier protein] + NADPH + H+ (R04430, EC 1.3.1.10). Catalysed by enoyl-[acyl-carrier protein] reductase I: HR38_16770.
Step 5: Butyryl-[acp] + Malonyl-[acyl-carrier protein] <=> 3-Oxohexanoyl-[acp]. Butyryl-[acp] + Malonyl-[acyl-carrier protein] <=> 3-Oxohexanoyl-[acp] + CO2 + Acyl-carrier protein (R04952, EC 2.3.1.179, 2.3.1.41). Catalysed by 3-oxoacyl-[acyl-carrier-protein] synthase I: HR38_24735; 3-oxoacyl-[acyl-carrier-protein] synthase II: HR38_15835, HR38_27005.
Step 6: 3-Oxohexanoyl-[acp] <=> (3R)-3-Hydroxyhexanoyl-[acyl-carrier protein]. (3R)-3-Hydroxyhexanoyl-[acyl-carrier protein] + NADP+ <=> 3-Oxohexanoyl-[acp] + NADPH + H+ (R04953, EC 1.1.1.100). Catalysed by 3-oxoacyl-[acyl-carrier protein] reductase: HR38_00480, HR38_14940, fabG, HR38_19295, HR38_26990.
Step 7: (3R)-3-Hydroxyhexanoyl-[acyl-carrier protein] <=> trans-Hex-2-enoyl-[acp]. (3R)-3-Hydroxyhexanoyl-[acyl-carrier protein] <=> trans-Hex-2-enoyl-[acp] + H2O (R04954, EC 4.2.1.59). Catalysed by 3-hydroxyacyl-[acyl-carrier protein] dehydratase / trans-2-decenoyl-[acyl-carrier protein] isomerase: HR38_14700; 3-hydroxyacyl-[acyl-carrier-protein] dehydratase: HR38_10230.
Step 8: trans-Hex-2-enoyl-[acp] <=> Hexanoyl-[acp]. Hexanoyl-[acp] + NAD+ <=> trans-Hex-2-enoyl-[acp] + NADH + H+ (R04955, EC 1.3.1.9). Catalysed by enoyl-[acyl-carrier protein] reductase I: HR38_16770; enoyl-[acyl-carrier protein] reductase / trans-2-enoyl-CoA reductase (NAD+): HR38_29650; enoyl-[acyl-carrier protein] reductase II: HR38_17305. Alternatively: Hexanoyl-[acp] + NADP+ <=> trans-Hex-2-enoyl-[acp] + NADPH + H+ (R04956, EC 1.3.1.10). Catalysed by enoyl-[acyl-carrier protein] reductase I: HR38_16770.
Step 9: Hexanoyl-[acp] + Malonyl-[acyl-carrier protein] <=> 3-Oxooctanoyl-[acp]. Hexanoyl-[acp] + Malonyl-[acyl-carrier protein] <=> 3-Oxooctanoyl-[acp] + CO2 + Acyl-carrier protein (R04957, EC 2.3.1.179, 2.3.1.41). Catalysed by 3-oxoacyl-[acyl-carrier-protein] synthase I: HR38_24735; 3-oxoacyl-[acyl-carrier-protein] synthase II: HR38_15835, HR38_27005.
Step 10: 3-Oxooctanoyl-[acp] <=> (3R)-3-Hydroxyoctanoyl-[acyl-carrier protein]. (3R)-3-Hydroxyoctanoyl-[acyl-carrier protein] + NADP+ <=> 3-Oxooctanoyl-[acp] + NADPH + H+ (R04536, EC 1.1.1.100). Catalysed by 3-oxoacyl-[acyl-carrier protein] reductase: HR38_00480, HR38_14940, fabG, HR38_19295, HR38_26990.
Step 11: (3R)-3-Hydroxyoctanoyl-[acyl-carrier protein] <=> trans-Oct-2-enoyl-[acp]. (3R)-3-Hydroxyoctanoyl-[acyl-carrier protein] <=> trans-Oct-2-enoyl-[acp] + H2O (R04537, EC 4.2.1.59). Catalysed by 3-hydroxyacyl-[acyl-carrier protein] dehydratase / trans-2-decenoyl-[acyl-carrier protein] isomerase: HR38_14700; 3-hydroxyacyl-[acyl-carrier-protein] dehydratase: HR38_10230.
Step 12: trans-Oct-2-enoyl-[acp] <=> Octanoyl-[acp]. Octanoyl-[acp] + NAD+ <=> trans-Oct-2-enoyl-[acp] + NADH + H+ (R04958, EC 1.3.1.9). Catalysed by enoyl-[acyl-carrier protein] reductase I: HR38_16770; enoyl-[acyl-carrier protein] reductase / trans-2-enoyl-CoA reductase (NAD+): HR38_29650; enoyl-[acyl-carrier protein] reductase II: HR38_17305. Alternatively: Octanoyl-[acp] + NADP+ <=> trans-Oct-2-enoyl-[acp] + NADPH + H+ (R04959, EC 1.3.1.10). Catalysed by enoyl-[acyl-carrier protein] reductase I: HR38_16770.
Step 13: Octanoyl-[acp] + Malonyl-[acyl-carrier protein] <=> 3-Oxodecanoyl-[acp]. Octanoyl-[acp] + Malonyl-[acyl-carrier protein] <=> 3-Oxodecanoyl-[acp] + CO2 + Acyl-carrier protein (R04960, EC 2.3.1.179, 2.3.1.41). Catalysed by 3-oxoacyl-[acyl-carrier-protein] synthase I: HR38_24735; 3-oxoacyl-[acyl-carrier-protein] synthase II: HR38_15835, HR38_27005.
Step 14: 3-Oxodecanoyl-[acp] <=> (3R)-3-Hydroxydecanoyl-[acyl-carrier protein]. (3R)-3-Hydroxydecanoyl-[acyl-carrier protein] + NADP+ <=> 3-Oxodecanoyl-[acp] + NADPH (R04534, EC 1.1.1.100). Catalysed by 3-oxoacyl-[acyl-carrier protein] reductase: HR38_00480, HR38_14940, fabG, HR38_19295, HR38_26990.
Step 15: (3R)-3-Hydroxydecanoyl-[acyl-carrier protein] <=> trans-Dec-2-enoyl-[acp]. (3R)-3-Hydroxydecanoyl-[acyl-carrier protein] <=> trans-Dec-2-enoyl-[acp] + H2O (R04535, EC 4.2.1.59). Catalysed by 3-hydroxyacyl-[acyl-carrier protein] dehydratase / trans-2-decenoyl-[acyl-carrier protein] isomerase: HR38_14700; 3-hydroxyacyl-[acyl-carrier-protein] dehydratase: HR38_10230.
Step 16: trans-Dec-2-enoyl-[acp] <=> Decanoyl-[acp]. Decanoyl-[acp] + NAD+ <=> trans-Dec-2-enoyl-[acp] + NADH + H+ (R04961, EC 1.3.1.9). Catalysed by enoyl-[acyl-carrier protein] reductase I: HR38_16770; enoyl-[acyl-carrier protein] reductase / trans-2-enoyl-CoA reductase (NAD+): HR38_29650; enoyl-[acyl-carrier protein] reductase II: HR38_17305. Alternatively: Decanoyl-[acp] + NADP+ <=> trans-Dec-2-enoyl-[acp] + NADPH + H+ (R04962, EC 1.3.1.10). Catalysed by enoyl-[acyl-carrier protein] reductase I: HR38_16770.
Step 17: Decanoyl-[acp] + Malonyl-[acyl-carrier protein] <=> 3-Oxododecanoyl-[acp]. Decanoyl-[acp] + Malonyl-[acyl-carrier protein] <=> 3-Oxododecanoyl-[acp] + CO2 + Acyl-carrier protein (R04963, EC 2.3.1.179, 2.3.1.41). Catalysed by 3-oxoacyl-[acyl-carrier-protein] synthase I: HR38_24735; 3-oxoacyl-[acyl-carrier-protein] synthase II: HR38_15835, HR38_27005.
Step 18: 3-Oxododecanoyl-[acp] <=> (3R)-3-Hydroxydodecanoyl-[acyl-carrier protein]. (3R)-3-Hydroxydodecanoyl-[acyl-carrier protein] + NADP+ <=> 3-Oxododecanoyl-[acp] + NADPH + H+ (R04964, EC 1.1.1.100). Catalysed by 3-oxoacyl-[acyl-carrier protein] reductase: HR38_00480, HR38_14940, fabG, HR38_19295, HR38_26990.
Step 19: (3R)-3-Hydroxydodecanoyl-[acyl-carrier protein] <=> trans-Dodec-2-enoyl-[acp]. (3R)-3-Hydroxydodecanoyl-[acyl-carrier protein] <=> trans-Dodec-2-enoyl-[acp] + H2O (R04965, EC 4.2.1.59). Catalysed by 3-hydroxyacyl-[acyl-carrier protein] dehydratase / trans-2-decenoyl-[acyl-carrier protein] isomerase: HR38_14700; 3-hydroxyacyl-[acyl-carrier-protein] dehydratase: HR38_10230.
Step 20: trans-Dodec-2-enoyl-[acp] <=> Dodecanoyl-[acyl-carrier protein]. Dodecanoyl-[acyl-carrier protein] + NAD+ <=> trans-Dodec-2-enoyl-[acp] + NADH + H+ (R04724, EC 1.3.1.9). Catalysed by enoyl-[acyl-carrier protein] reductase I: HR38_16770; enoyl-[acyl-carrier protein] reductase / trans-2-enoyl-CoA reductase (NAD+): HR38_29650; enoyl-[acyl-carrier protein] reductase II: HR38_17305. Alternatively: Dodecanoyl-[acyl-carrier protein] + NADP+ <=> trans-Dodec-2-enoyl-[acp] + NADPH + H+ (R04725, EC 1.3.1.10). Catalysed by enoyl-[acyl-carrier protein] reductase I: HR38_16770.
Step 21: Dodecanoyl-[acyl-carrier protein] + Malonyl-[acyl-carrier protein] <=> 3-Oxotetradecanoyl-[acp]. Dodecanoyl-[acyl-carrier protein] + Malonyl-[acyl-carrier protein] <=> 3-Oxotetradecanoyl-[acp] + CO2 + Acyl-carrier protein (R04726, EC 2.3.1.179, 2.3.1.41). Catalysed by 3-oxoacyl-[acyl-carrier-protein] synthase I: HR38_24735; 3-oxoacyl-[acyl-carrier-protein] synthase II: HR38_15835, HR38_27005.
Step 22: 3-Oxotetradecanoyl-[acp] <=> (3R)-3-Hydroxytetradecanoyl-[acyl-carrier protein]. (3R)-3-Hydroxytetradecanoyl-[acyl-carrier protein] + NADP+ <=> 3-Oxotetradecanoyl-[acp] + NADPH + H+ (R04566, EC 1.1.1.100). Catalysed by 3-oxoacyl-[acyl-carrier protein] reductase: HR38_00480, HR38_14940, fabG, HR38_19295, HR38_26990.
Step 23: (3R)-3-Hydroxytetradecanoyl-[acyl-carrier protein] <=> trans-Tetradec-2-enoyl-[acp]. (3R)-3-Hydroxytetradecanoyl-[acyl-carrier protein] <=> trans-Tetradec-2-enoyl-[acp] + H2O (R04568, EC 4.2.1.59). Catalysed by 3-hydroxyacyl-[acyl-carrier protein] dehydratase / trans-2-decenoyl-[acyl-carrier protein] isomerase: HR38_14700; 3-hydroxyacyl-[acyl-carrier-protein] dehydratase: HR38_10230.
Step 24: trans-Tetradec-2-enoyl-[acp] <=> Tetradecanoyl-[acp]. Tetradecanoyl-[acp] + NAD+ <=> trans-Tetradec-2-enoyl-[acp] + NADH + H+ (R04966, EC 1.3.1.9). Catalysed by enoyl-[acyl-carrier protein] reductase I: HR38_16770; enoyl-[acyl-carrier protein] reductase / trans-2-enoyl-CoA reductase (NAD+): HR38_29650; enoyl-[acyl-carrier protein] reductase II: HR38_17305. Alternatively: Tetradecanoyl-[acp] + NADP+ <=> trans-Tetradec-2-enoyl-[acp] + NADPH + H+ (R04967, EC 1.3.1.10). Catalysed by enoyl-[acyl-carrier protein] reductase I: HR38_16770.
Step 25: Tetradecanoyl-[acp] + Malonyl-[acyl-carrier protein] <=> 3-Oxohexadecanoyl-[acp]. Tetradecanoyl-[acp] + Malonyl-[acyl-carrier protein] <=> 3-Oxohexadecanoyl-[acp] + CO2 + Acyl-carrier protein (R04968, EC 2.3.1.179, 2.3.1.41). Catalysed by 3-oxoacyl-[acyl-carrier-protein] synthase I: HR38_24735; 3-oxoacyl-[acyl-carrier-protein] synthase II: HR38_15835, HR38_27005.
Step 26: 3-Oxohexadecanoyl-[acp] <=> (3R)-3-Hydroxypalmitoyl-[acyl-carrier protein]. (3R)-3-Hydroxypalmitoyl-[acyl-carrier protein] + NADP+ <=> 3-Oxohexadecanoyl-[acp] + NADPH + H+ (R04543, EC 1.1.1.100). Catalysed by 3-oxoacyl-[acyl-carrier protein] reductase: HR38_00480, HR38_14940, fabG, HR38_19295, HR38_26990.
Step 27: (3R)-3-Hydroxypalmitoyl-[acyl-carrier protein] <=> trans-Hexadec-2-enoyl-[acp]. (3R)-3-Hydroxypalmitoyl-[acyl-carrier protein] <=> trans-Hexadec-2-enoyl-[acp] + H2O (R04544, EC 4.2.1.59). Catalysed by 3-hydroxyacyl-[acyl-carrier protein] dehydratase / trans-2-decenoyl-[acyl-carrier protein] isomerase: HR38_14700; 3-hydroxyacyl-[acyl-carrier-protein] dehydratase: HR38_10230.
Step 28: trans-Hexadec-2-enoyl-[acp] <=> Hexadecanoyl-[acp]. Hexadecanoyl-[acp] + NAD+ <=> trans-Hexadec-2-enoyl-[acp] + NADH + H+ (R04969, EC 1.3.1.9). Catalysed by enoyl-[acyl-carrier protein] reductase I: HR38_16770; enoyl-[acyl-carrier protein] reductase / trans-2-enoyl-CoA reductase (NAD+): HR38_29650; enoyl-[acyl-carrier protein] reductase II: HR38_17305. Alternatively: Hexadecanoyl-[acp] + NADP+ <=> trans-Hexadec-2-enoyl-[acp] + NADPH + H+ (R04970, EC 1.3.1.10). Catalysed by enoyl-[acyl-carrier protein] reductase I: HR38_16770.

beta-Oxidation (module M00087, complete in this genome):
Step 1: Palmitoyl-CoA <=> trans-Hexadec-2-enoyl-CoA. Palmitoyl-CoA + FAD <=> trans-Hexadec-2-enoyl-CoA + FADH2 (R01279, EC 1.3.99.-). Catalysed by acyl-CoA dehydrogenase: fadE (HR38_10440).
Step 2: trans-Hexadec-2-enoyl-CoA <=> (S)-3-Hydroxyhexadecanoyl-CoA. (S)-3-Hydroxyhexadecanoyl-CoA <=> trans-Hexadec-2-enoyl-CoA + H2O (R04738, EC 4.2.1.17). Catalysed by enoyl-CoA hydratase: HR38_17775; 3-hydroxyacyl-CoA dehydrogenase / enoyl-CoA hydratase / 3-hydroxybutyryl-CoA epimerase: fadJ (HR38_24785); 3-hydroxyacyl-CoA dehydrogenase / enoyl-CoA hydratase / 3-hydroxybutyryl-CoA epimerase / enoyl-CoA isomerase: fadB (HR38_06440).
Step 3: (S)-3-Hydroxyhexadecanoyl-CoA <=> 3-Oxopalmitoyl-CoA. (S)-3-Hydroxyhexadecanoyl-CoA + NAD+ <=> 3-Oxopalmitoyl-CoA + NADH + H+ (R04737, EC 1.1.1.35). Catalysed by 3-hydroxyacyl-CoA dehydrogenase / enoyl-CoA hydratase / 3-hydroxybutyryl-CoA epimerase: fadJ; 3-hydroxyacyl-CoA dehydrogenase / enoyl-CoA hydratase / 3-hydroxybutyryl-CoA epimerase / enoyl-CoA isomerase: fadB.
Step 4: 3-Oxopalmitoyl-CoA <=> Tetradecanoyl-CoA + Acetyl-CoA. Tetradecanoyl-CoA + Acetyl-CoA <=> CoA + 3-Oxopalmitoyl-CoA (R03991, EC 2.3.1.16). Catalysed by acetyl-CoA acyltransferase: fadA (HR38_06435).
Step 5: Tetradecanoyl-CoA <=> trans-Tetradec-2-enoyl-CoA. Tetradecanoyl-CoA + FAD <=> trans-Tetradec-2-enoyl-CoA + FADH2 (R03990, EC 1.3.99.-). Catalysed by acyl-CoA dehydrogenase: fadE.
Step 6: trans-Tetradec-2-enoyl-CoA <=> (S)-3-Hydroxytetradecanoyl-CoA. (S)-3-Hydroxytetradecanoyl-CoA <=> trans-Tetradec-2-enoyl-CoA + H2O (R04740, EC 4.2.1.17). Catalysed by enoyl-CoA hydratase: HR38_17775; 3-hydroxyacyl-CoA dehydrogenase / enoyl-CoA hydratase / 3-hydroxybutyryl-CoA epimerase: fadJ; 3-hydroxyacyl-CoA dehydrogenase / enoyl-CoA hydratase / 3-hydroxybutyryl-CoA epimerase / enoyl-CoA isomerase: fadB.
Step 7: (S)-3-Hydroxytetradecanoyl-CoA <=> 3-Oxotetradecanoyl-CoA. (S)-3-Hydroxytetradecanoyl-CoA + NAD+ <=> 3-Oxotetradecanoyl-CoA + NADH (R04739, EC 1.1.1.35). Catalysed by 3-hydroxyacyl-CoA dehydrogenase / enoyl-CoA hydratase / 3-hydroxybutyryl-CoA epimerase: fadJ; 3-hydroxyacyl-CoA dehydrogenase / enoyl-CoA hydratase / 3-hydroxybutyryl-CoA epimerase / enoyl-CoA isomerase: fadB.
Step 8: 3-Oxotetradecanoyl-CoA <=> Lauroyl-CoA + Acetyl-CoA. Lauroyl-CoA + Acetyl-CoA <=> CoA + 3-Oxotetradecanoyl-CoA (R03858, EC 2.3.1.16). Catalysed by acetyl-CoA acyltransferase: fadA.
Step 9: Lauroyl-CoA <=> 2-trans-Dodecenoyl-CoA. Lauroyl-CoA + FAD <=> 2-trans-Dodecenoyl-CoA + FADH2 (R03857, EC 1.3.99.-). Catalysed by acyl-CoA dehydrogenase: fadE.
Step 10: 2-trans-Dodecenoyl-CoA <=> (S)-3-Hydroxydodecanoyl-CoA. (S)-3-Hydroxydodecanoyl-CoA <=> 2-trans-Dodecenoyl-CoA + H2O (R04170, EC 4.2.1.17). Catalysed by enoyl-CoA hydratase: HR38_17775; 3-hydroxyacyl-CoA dehydrogenase / enoyl-CoA hydratase / 3-hydroxybutyryl-CoA epimerase: fadJ; 3-hydroxyacyl-CoA dehydrogenase / enoyl-CoA hydratase / 3-hydroxybutyryl-CoA epimerase / enoyl-CoA isomerase: fadB.
Step 11: (S)-3-Hydroxydodecanoyl-CoA <=> 3-Oxododecanoyl-CoA. (S)-3-Hydroxydodecanoyl-CoA + NAD+ <=> 3-Oxododecanoyl-CoA + NADH + H+ (R04741, EC 1.1.1.35). Catalysed by 3-hydroxyacyl-CoA dehydrogenase / enoyl-CoA hydratase / 3-hydroxybutyryl-CoA epimerase: fadJ; 3-hydroxyacyl-CoA dehydrogenase / enoyl-CoA hydratase / 3-hydroxybutyryl-CoA epimerase / enoyl-CoA isomerase: fadB.
Step 12: 3-Oxododecanoyl-CoA <=> Decanoyl-CoA + Acetyl-CoA. Decanoyl-CoA + Acetyl-CoA <=> CoA + 3-Oxododecanoyl-CoA (R04742, EC 2.3.1.16). Catalysed by acetyl-CoA acyltransferase: fadA.
Step 13: Decanoyl-CoA <=> trans-Dec-2-enoyl-CoA. Decanoyl-CoA + FAD <=> trans-Dec-2-enoyl-CoA + FADH2 (R04754, EC 1.3.99.-). Catalysed by acyl-CoA dehydrogenase: fadE.
Step 14: trans-Dec-2-enoyl-CoA <=> (S)-Hydroxydecanoyl-CoA. (S)-Hydroxydecanoyl-CoA <=> trans-Dec-2-enoyl-CoA + H2O (R04744, EC 4.2.1.17). Catalysed by enoyl-CoA hydratase: HR38_17775; 3-hydroxyacyl-CoA dehydrogenase / enoyl-CoA hydratase / 3-hydroxybutyryl-CoA epimerase: fadJ; 3-hydroxyacyl-CoA dehydrogenase / enoyl-CoA hydratase / 3-hydroxybutyryl-CoA epimerase / enoyl-CoA isomerase: fadB.
Step 15: (S)-Hydroxydecanoyl-CoA <=> 3-Oxodecanoyl-CoA. Reaction R04743. No gene is listed for this step.
Step 16: 3-Oxodecanoyl-CoA <=> Octanoyl-CoA + Acetyl-CoA. Octanoyl-CoA + Acetyl-CoA <=> CoA + 3-Oxodecanoyl-CoA (R03778, EC 2.3.1.16). Catalysed by acetyl-CoA acyltransferase: fadA.
Step 17: Octanoyl-CoA <=> trans-Oct-2-enoyl-CoA. Octanoyl-CoA + FAD <=> trans-Oct-2-enoyl-CoA + FADH2 (R03777, EC 1.3.99.-). Catalysed by acyl-CoA dehydrogenase: fadE.
Step 18: trans-Oct-2-enoyl-CoA <=> (S)-3-Hydroxyoctanoyl-CoA. (S)-3-Hydroxyoctanoyl-CoA <=> trans-Oct-2-enoyl-CoA + H2O (R04746, EC 4.2.1.17). Catalysed by enoyl-CoA hydratase: HR38_17775; 3-hydroxyacyl-CoA dehydrogenase / enoyl-CoA hydratase / 3-hydroxybutyryl-CoA epimerase: fadJ; 3-hydroxyacyl-CoA dehydrogenase / enoyl-CoA hydratase / 3-hydroxybutyryl-CoA epimerase / enoyl-CoA isomerase: fadB.
Step 19: (S)-3-Hydroxyoctanoyl-CoA <=> 3-Oxooctanoyl-CoA. (S)-3-Hydroxyoctanoyl-CoA + NAD+ <=> 3-Oxooctanoyl-CoA + NADH + H+ (R04745, EC 1.1.1.35). Catalysed by 3-hydroxyacyl-CoA dehydrogenase / enoyl-CoA hydratase / 3-hydroxybutyryl-CoA epimerase: fadJ; 3-hydroxyacyl-CoA dehydrogenase / enoyl-CoA hydratase / 3-hydroxybutyryl-CoA epimerase / enoyl-CoA isomerase: fadB.
Step 20: 3-Oxooctanoyl-CoA <=> Hexanoyl-CoA + Acetyl-CoA. Hexanoyl-CoA + Acetyl-CoA <=> CoA + 3-Oxooctanoyl-CoA (R04747, EC 2.3.1.16). Catalysed by acetyl-CoA acyltransferase: fadA.
Step 21: Hexanoyl-CoA <=> trans-Hex-2-enoyl-CoA. Hexanoyl-CoA + FAD <=> trans-Hex-2-enoyl-CoA + FADH2 (R04751, EC 1.3.99.-). Catalysed by acyl-CoA dehydrogenase: fadE.
Step 22: trans-Hex-2-enoyl-CoA <=> (S)-Hydroxyhexanoyl-CoA. (S)-Hydroxyhexanoyl-CoA <=> trans-Hex-2-enoyl-CoA + H2O (R04749, EC 4.2.1.17). Catalysed by enoyl-CoA hydratase: HR38_17775; 3-hydroxyacyl-CoA dehydrogenase / enoyl-CoA hydratase / 3-hydroxybutyryl-CoA epimerase: fadJ; 3-hydroxyacyl-CoA dehydrogenase / enoyl-CoA hydratase / 3-hydroxybutyryl-CoA epimerase / enoyl-CoA isomerase: fadB.
Step 23: (S)-Hydroxyhexanoyl-CoA <=> 3-Oxohexanoyl-CoA. (S)-Hydroxyhexanoyl-CoA + NAD+ <=> 3-Oxohexanoyl-CoA + NADH + H+ (R04748, EC 1.1.1.35). Catalysed by 3-hydroxyacyl-CoA dehydrogenase / enoyl-CoA hydratase / 3-hydroxybutyryl-CoA epimerase: fadJ; 3-hydroxyacyl-CoA dehydrogenase / enoyl-CoA hydratase / 3-hydroxybutyryl-CoA epimerase / enoyl-CoA isomerase: fadB.
Step 24: 3-Oxohexanoyl-CoA <=> Butanoyl-CoA + Acetyl-CoA. Acetyl-CoA + Butanoyl-CoA <=> CoA + 3-Oxohexanoyl-CoA (R01177, EC 2.3.1.16, 2.3.1.9). Catalysed by acetyl-CoA C-acetyltransferase: HR38_00255, HR38_00485; acetyl-CoA acyltransferase: fadA.
Step 25: Butanoyl-CoA <=> Crotonoyl-CoA. Butanoyl-CoA + FAD <=> FADH2 + Crotonoyl-CoA (R01175, EC 1.3.99.-). Catalysed by acyl-CoA dehydrogenase: fadE.
Step 26: Crotonoyl-CoA <=> (S)-3-Hydroxybutanoyl-CoA. (S)-3-Hydroxybutanoyl-CoA <=> Crotonoyl-CoA + H2O (R03026, EC 4.2.1.17). Catalysed by enoyl-CoA hydratase: HR38_17775; 3-hydroxyacyl-CoA dehydrogenase / enoyl-CoA hydratase / 3-hydroxybutyryl-CoA epimerase: fadJ; 3-hydroxyacyl-CoA dehydrogenase / enoyl-CoA hydratase / 3-hydroxybutyryl-CoA epimerase / enoyl-CoA isomerase: fadB.
Step 27: (S)-3-Hydroxybutanoyl-CoA <=> Acetoacetyl-CoA. (S)-3-Hydroxybutanoyl-CoA + NAD+ <=> Acetoacetyl-CoA + NADH + H+ (R01975, EC 1.1.1.35). Catalysed by 3-hydroxyacyl-CoA dehydrogenase / enoyl-CoA hydratase / 3-hydroxybutyryl-CoA epimerase: fadJ; 3-hydroxyacyl-CoA dehydrogenase / enoyl-CoA hydratase / 3-hydroxybutyryl-CoA epimerase / enoyl-CoA isomerase: fadB.
Step 28: Acetoacetyl-CoA <=> Acetyl-CoA. 2 Acetyl-CoA <=> CoA + Acetoacetyl-CoA (R00238, EC 2.3.1.16, 2.3.1.9). Catalysed by acetyl-CoA C-acetyltransferase: HR38_00255, HR38_00485; acetyl-CoA acyltransferase: fadA.

Tetrahydrofolate biosynthesis, GTP => THF (module M00126, complete in this genome):
Step 1: GTP <=> Formamidopyrimidine nucleoside triphosphate. GTP + H2O <=> Formamidopyrimidine nucleoside triphosphate (R00428, EC 3.5.4.16). Catalysed by GTP cyclohydrolase IA: folE (HR38_23885).
Step 2: Formamidopyrimidine nucleoside triphosphate <=> 2,5-Diaminopyrimidine nucleoside triphosphate. Formamidopyrimidine nucleoside triphosphate + H2O <=> 2,5-Diaminopyrimidine nucleoside triphosphate + Formate (R05046, EC 3.5.4.16). Catalysed by GTP cyclohydrolase IA: folE.
Step 3: 2,5-Diaminopyrimidine nucleoside triphosphate <=> 2,5-Diamino-6-(5'-triphosphoryl-3',4'-trihydroxy-2'-oxopentyl)-amino-4-oxopyrimidine (R05048, EC 3.5.4.16). Catalysed by GTP cyclohydrolase IA: folE.
Step 4: 2,5-Diamino-6-(5'-triphosphoryl-3',4'-trihydroxy-2'-oxopentyl)-amino-4-oxopyrimidine <=> 7,8-Dihydroneopterin 3'-triphosphate. 7,8-Dihydroneopterin 3'-triphosphate + H2O <=> 2,5-Diamino-6-(5'-triphosphoryl-3',4'-trihydroxy-2'-oxopentyl)-amino-4-oxopyrimidine (R04639, EC 3.5.4.16). Catalysed by GTP cyclohydrolase IA: folE.
Step 5: 7,8-Dihydroneopterin 3'-triphosphate <=> Dihydroneopterin phosphate. 7,8-Dihydroneopterin 3'-triphosphate + H2O <=> Dihydroneopterin phosphate + Diphosphate (R04638, EC 3.6.1.67). Catalysed by dihydroneopterin triphosphate diphosphatase: nudB (HR38_22245).
Step 6: Dihydroneopterin phosphate <=> 7,8-Dihydroneopterin. Reaction R04621. No gene is listed for this step.
  Alternative to steps 5-6: 7,8-Dihydroneopterin 3'-triphosphate <=> 7,8-Dihydroneopterin. 7,8-Dihydroneopterin 3'-triphosphate + 3 H2O <=> 7,8-Dihydroneopterin + 3 Orthophosphate (R04620, EC 3.1.3.1). Catalysed by alkaline phosphatase: HR38_11140.
Step 7: 7,8-Dihydroneopterin <=> 6-(Hydroxymethyl)-7,8-dihydropterin. 7,8-Dihydroneopterin <=> Glycolaldehyde + 6-(Hydroxymethyl)-7,8-dihydropterin (R03504, EC 4.1.2.25). Catalysed by 7,8-dihydroneopterin aldolase/epimerase/oxygenase: folB (HR38_01665).
Step 8: 6-(Hydroxymethyl)-7,8-dihydropterin <=> 6-Hydroxymethyl-7,8-dihydropterin diphosphate. ATP + 6-(Hydroxymethyl)-7,8-dihydropterin <=> AMP + 6-Hydroxymethyl-7,8-dihydropterin diphosphate (R03503, EC 2.7.6.3). Catalysed by 2-amino-4-hydroxy-6-hydroxymethyldihydropteridine diphosphokinase: HR38_09950.
Step 9: From the product of step 7: 6-(Hydroxymethyl)-7,8-dihydropterin <=> Dihydropteroate. 6-(Hydroxymethyl)-7,8-dihydropterin + 4-Aminobenzoate <=> Dihydropteroate + H2O (R03066, EC 2.5.1.15). Catalysed by dihydropteroate synthase: folP (HR38_02245).
Step 10: From the product of step 8: 6-Hydroxymethyl-7,8-dihydropterin diphosphate <=> Dihydropteroate. 6-Hydroxymethyl-7,8-dihydropterin diphosphate + 4-Aminobenzoate <=> Diphosphate + Dihydropteroate (R03067, EC 2.5.1.15). Catalysed by dihydropteroate synthase: folP.
Step 11: Dihydropteroate <=> Dihydrofolate. ATP + Dihydropteroate + L-Glutamate <=> ADP + Orthophosphate + Dihydrofolate (R02237, EC 6.3.2.12, 6.3.2.17). Catalysed by dihydrofolate synthase / folylpolyglutamate synthase: HR38_24695.
Step 12: Dihydrofolate <=> Tetrahydrofolate. Tetrahydrofolate + NAD+ <=> Dihydrofolate + NADH + H+ (R00936, EC 1.5.1.3). Catalysed by dihydrofolate reductase: folA (HR38_09410); dihydromonapterin reductase / dihydrofolate reductase: HR38_20150. Alternatively: Tetrahydrofolate + NADP+ <=> Dihydrofolate + NADPH + H+ (R00939, EC 1.5.1.3). Catalysed by dihydrofolate reductase: folA; dihydromonapterin reductase / dihydrofolate reductase: HR38_20150.

Citrate cycle (TCA cycle, Krebs cycle) (module M00009, complete in this genome):
Step 1: Acetyl-CoA + Oxaloacetate <=> Citrate. Citrate + CoA <=> Acetyl-CoA + H2O + Oxaloacetate (R00351, EC 2.3.3.1). Catalysed by citrate synthase: gltA (HR38_13340), gltA (HR38_23340).
Step 2: Citrate <=> Isocitrate. Citrate <=> cis-Aconitate + H2O (R01325, EC 4.2.1.3). Catalysed by aconitate hydratase: HR38_09310, HR38_16705; aconitate hydratase 2 / 2-methylisocitrate dehydratase: HR38_09805. Then: Isocitrate <=> cis-Aconitate + H2O (R01900, EC 4.2.1.3). Catalysed by aconitate hydratase: HR38_09310, HR38_16705; aconitate hydratase 2 / 2-methylisocitrate dehydratase: HR38_09805. Alternatively: Citrate <=> Isocitrate (R01324, EC 4.2.1.3). Catalysed by aconitate hydratase: HR38_09310, HR38_16705; aconitate hydratase 2 / 2-methylisocitrate dehydratase: HR38_09805.
Step 3: Isocitrate <=> 2-Oxoglutarate. Isocitrate + NADP+ <=> Oxalosuccinate + NADPH + H+ (R01899, EC 1.1.1.42). Catalysed by isocitrate dehydrogenase: HR38_16095. Then: Oxalosuccinate <=> 2-Oxoglutarate + CO2 (R00268, EC 1.1.1.42). Catalysed by isocitrate dehydrogenase: HR38_16095. Alternatively: Isocitrate + NADP+ <=> 2-Oxoglutarate + CO2 + NADPH + H+ (R00267, EC 1.1.1.42). Catalysed by isocitrate dehydrogenase: HR38_16095.
Step 4: 2-Oxoglutarate + Enzyme N6-(lipoyl)lysine => [Dihydrolipoyllysine-residue succinyltransferase] S-succinyldihydrolipoyllysine. 2-Oxoglutarate + Thiamin diphosphate <=> 3-Carboxy-1-hydroxypropyl-ThPP + CO2 (R00621, EC 1.2.4.2). Catalysed by 2-oxoglutarate dehydrogenase E1 component: HR38_13365. Then: 3-Carboxy-1-hydroxypropyl-ThPP + Enzyme N6-(lipoyl)lysine <=> [Dihydrolipoyllysine-residue succinyltransferase] S-succinyldihydrolipoyllysine + Thiamin diphosphate (R03316, EC 1.2.4.2). Catalysed by 2-oxoglutarate dehydrogenase E1 component: HR38_13365. Alternatively: 2-Oxoglutarate + Enzyme N6-(lipoyl)lysine <=> [Dihydrolipoyllysine-residue succinyltransferase] S-succinyldihydrolipoyllysine + CO2 (R01700, EC 1.2.4.2). Catalysed by 2-oxoglutarate dehydrogenase E1 component: HR38_13365.
Step 5: [Dihydrolipoyllysine-residue succinyltransferase] S-succinyldihydrolipoyllysine => Succinyl-CoA + Enzyme N6-(dihydrolipoyl)lysine. Succinyl-CoA + Enzyme N6-(dihydrolipoyl)lysine <=> CoA + [Dihydrolipoyllysine-residue succinyltransferase] S-succinyldihydrolipoyllysine (R02570, EC 2.3.1.61). Catalysed by 2-oxoglutarate dehydrogenase E2 component (dihydrolipoamide succinyltransferase): HR38_13370.
Step 6: Enzyme N6-(dihydrolipoyl)lysine <=> Enzyme N6-(lipoyl)lysine. Enzyme N6-(dihydrolipoyl)lysine + NAD+ <=> Enzyme N6-(lipoyl)lysine + NADH + H+ (R07618, EC 1.8.1.4). Catalysed by dihydrolipoyl dehydrogenase: HR38_09785, HR38_18775.
Step 7: Succinyl-CoA <=> Succinate. ATP + Succinate + CoA <=> ADP + Orthophosphate + Succinyl-CoA (R00405, EC 6.2.1.5). Catalysed by succinyl-CoA synthetase alpha subunit: HR38_13380; succinyl-CoA synthetase beta subunit: sucC (HR38_13375).
Step 8: Succinate <=> Fumarate. Quinone + Succinate <=> Hydroquinone + Fumarate (R02164, EC 1.3.5.1). Catalysed by succinate dehydrogenase flavoprotein subunit: sdhA (HR38_13355); succinate dehydrogenase iron-sulfur subunit: sdhB (HR38_13360); succinate dehydrogenase cytochrome b subunit: sdhC (HR38_13345); succinate dehydrogenase membrane anchor subunit: sdhD (HR38_13350); succinate dehydrogenase flavoprotein subunit: HR38_07470; succinate dehydrogenase iron-sulfur subunit: HR38_07465; succinate dehydrogenase subunit C: HR38_07460; succinate dehydrogenase subunit D: HR38_07455.
Step 9: Fumarate <=> (S)-Malate. (S)-Malate <=> Fumarate + H2O (R01082, EC 4.2.1.2). Catalysed by fumarate hydratase D: HR38_21040; fumarate hydratase, class I: HR38_13415, HR38_20035, HR38_20200; fumarate hydratase, class II: fumC (HR38_20195).
Step 10: (S)-Malate <=> Oxaloacetate. (S)-Malate + NAD+ <=> Oxaloacetate + NADH + H+ (R00342, EC 1.1.1.37). Catalysed by malate dehydrogenase: HR38_02545. Alternatively: (S)-Malate + Quinone <=> Oxaloacetate + Hydroquinone (R00361, EC 1.1.5.4). Catalysed by malate dehydrogenase (quinone): HR38_19985, HR38_24200.

De novo purine biosynthesis, PRPP + glutamine => IMP (module M00048, complete in this genome):
Step 1: 5-Phospho-alpha-D-ribose 1-diphosphate + L-Glutamine <=> 5-Phosphoribosylamine. 5-Phosphoribosylamine + Diphosphate + L-Glutamate <=> L-Glutamine + 5-Phospho-alpha-D-ribose 1-diphosphate + H2O (R01072, EC 2.4.2.14). Catalysed by amidophosphoribosyltransferase: HR38_24680.
Step 2: 5-Phosphoribosylamine <=> 5'-Phosphoribosylglycinamide. ATP + 5-Phosphoribosylamine + Glycine <=> ADP + Orthophosphate + 5'-Phosphoribosylglycinamide (R04144, EC 6.3.4.13). Catalysed by phosphoribosylamine---glycine ligase: HR38_06675.
Step 3: 5'-Phosphoribosylglycinamide <=> 5'-Phosphoribosyl-N-formylglycinamide. 10-Formyltetrahydrofolate + 5'-Phosphoribosylglycinamide <=> Tetrahydrofolate + 5'-Phosphoribosyl-N-formylglycinamide (R04325, EC 2.1.2.2). Catalysed by phosphoribosylglycinamide formyltransferase 1: purN (HR38_25320). Alternatively: Formate + ATP + 5'-Phosphoribosylglycinamide <=> ADP + Orthophosphate + 5'-Phosphoribosyl-N-formylglycinamide (R06974, EC 6.3.1.21). Catalysed by phosphoribosylglycinamide formyltransferase 2: HR38_22150.
